Vitamins and Cofactor Biosynthesis in Granulicatella elegans ATCC 700633
Subsystem of EMBL GEMs Granulicatella elegans ATCC 700633, a genome-scale metabolic model of Granulicatella elegans ATCC 700633. It holds 4 reactions and 2 genes.
The model file names no subsystems; reactions are grouped by the subsystem or pathway that their identifiers have in BiGG, VMH, KEGG or MetaCyc, so a group may be only a fragment of its pathway.

reaction | equation | compartment | EC | gene rule | PMID
HMPK2: Hydroxymethylpyrimidine kinase (CTP) | 4-Amino-5-hydroxymethyl-2-methylpyrimidine + CTP → 4-Amino-2-methyl-5-phosphomethylpyrimidine + CDP + H+ | cytosol | - | WP_006702741.1 | -
HMPK3: Hydroxymethylpyrimidine kinase (UTP) | 4-Amino-5-hydroxymethyl-2-methylpyrimidine + UTP → 4-Amino-2-methyl-5-phosphomethylpyrimidine + H+ + UDP | cytosol | - | WP_006702741.1 | -
HMPK4: Hydroxymethylpyrimidine kinase (GTP) | 4-Amino-5-hydroxymethyl-2-methylpyrimidine + GTP → 4-Amino-2-methyl-5-phosphomethylpyrimidine + GDP + H+ | cytosol | - | WP_006702741.1 | -
PPNCL: Phosphopantothenate-cysteine ligase | D-4'-Phosphopantothenate + CTP + L-Cysteine → N-((R)-4-Phosphopantothenoyl)-L-cysteine + CDP + H+ + Phosphate | cytosol | 6.3.2.5 | WP_006702398.1 | -

Genes: WP_006702741.1, WP_006702398.1